One subsystem of Path2Models BMID000000141832, a genome-scale metabolic model of Leptospira interrogans serogroup Icterohaemorrhagiae serovar Lai (strain 56601): 11 reactions and 12 genes.
The model assigns no subsystems; reactions are grouped by the KEGG pathway of their KEGG reaction, so a group may be only a fragment of its pathway. Arrows are two-way because the pipeline did not curate directions.

1. ATP:FMN adenylyltransferase, EC 2.7.7.2
   H(+) + ATP + flavin mononucleotide ⇌ diphosphate(3-) + FAD  (intracellular)
   Genes: LA_3449 or MetaCyc_GJBB_1966_MONOMER

2. GTP 7,8-8,9-dihydrolase (diphosphate-forming), EC 3.5.4.25
   3 H2O + GTP ⇌ 2 H(+) + diphosphate(3-) + formate + 2,5-diamino-4-hydroxy-6-(5-phosphonatoribosylamino)pyrimidine(3-)  (intracellular)
   Genes: LA_1147 or MetaCyc_GJBB_930_MONOMER

3. 2,5-Diamino-6-hydroxy-4-(5-phosphoribosylamino)-pyrimidine 2-aminohydrolase, EC 3.5.4.26
   H(+) + H2O + 2,5-diamino-4-hydroxy-6-(5-phosphonatoribosylamino)pyrimidine(3-) ⇌ NH4(+) + 5-amino-6-(5-phospho-D-ribosylamino)uracil  (intracellular)
   Genes: LA_1144 or MetaCyc_GJBB_3184_MONOMER

4. 5-amino-6-(5-phosphoribitylamino)uracil:NADP+ 1'-oxidoreductase, EC 1.1.1.193
   H(+) + 5-amino-6-(5-phospho-D-ribosylamino)uracil + NADPH ⇌ 5-amino-6-(5-phospho-D-ribitylamino)uracil + NADP(+)  (intracellular)
   Genes: LA_1144 or MetaCyc_GJBB_3184_MONOMER

5. R07280, EC 3.1.3.-
   5-amino-6-(D-ribitylamino)uracil + phosphate ⇌ 5-amino-6-(5-phospho-D-ribitylamino)uracil + H2O  (intracellular)

6. FMNH2:NADP+ oxidoreductase, EC 1.5.1.-, 1.5.1.29, 1.5.1.38, 1.5.1.39
   2 H(+) + flavin mononucleotide + NADPH ⇌ FMNH2 + NADP(+)  (intracellular)
   Genes: MetaCyc_GJBB_3271_MONOMER

7. D-ribulose 5-phosphate formate-lyase (L-3,4-dihydroxybutan-2-one 4-phosphate-forming), EC 4.1.99.12
   H(+) + 1-deoxy-L-glycero-tetrulose 4-phosphate + formate ⇌ D-ribulose 5-phosphate(2-)  (intracellular)
   Genes: LA_1147 or MetaCyc_GJBB_930_MONOMER

8. ATP:riboflavin 5'-phosphotransferase, EC 2.7.1.26
   H(+) + flavin mononucleotide + ADP ⇌ riboflavin + ATP  (intracellular)
   Genes: LA_3449 or MetaCyc_GJBB_2750_MONOMER

9. 6,7-Dimethyl-8-(1-D-ribityl)lumazine:6,7-dimethyl-8-(1-D-ribityl)lumazine 2,3-butanediyltransferase, EC 2.5.1.9
   H(+) + riboflavin + 5-amino-6-(D-ribitylamino)uracil ⇌ H(+) + 2 6,7-dimethyl-8-(1-D-ribityl)lumazine  (intracellular)
   Genes: LA_1145 or MetaCyc_GJBB_929_MONOMER

10. 5-amino-6-(D-ribitylamino)uracil butanedionetransferase, EC 2.5.1.78, 2.5.1.9
   H(+) + 6,7-dimethyl-8-(1-D-ribityl)lumazine + 2 H2O + phosphate ⇌ H(+) + 1-deoxy-L-glycero-tetrulose 4-phosphate + 5-amino-6-(D-ribitylamino)uracil  (intracellular)
   Genes: LA_0463 or MetaCyc_GJBB_392_MONOMER

11. CTP:riboflavin 5'-phosphotransferase, EC 2.7.1.161
   H(+) + CDP + flavin mononucleotide ⇌ riboflavin + CTP(3-)  (intracellular)
   Genes: LA_3449

Genes: LA_1147, MetaCyc_GJBB_930_MONOMER, LA_3449, MetaCyc_GJBB_1966_MONOMER, MetaCyc_GJBB_2750_MONOMER, LA_1144, MetaCyc_GJBB_3184_MONOMER, LA_0463, MetaCyc_GJBB_392_MONOMER, LA_1145, MetaCyc_GJBB_929_MONOMER, MetaCyc_GJBB_3271_MONOMER

Subsystem: Riboflavin metabolism